One subsystem of AGORA 1.03 Salmonella enterica enterica sv Typhimurium LT2, a genome-scale metabolic model of Salmonella enterica enterica sv Typhimurium LT2: 10 reactions and 9 genes.

1. Acetyl Coenzyme A C-Acetyltransferase, EC 2.3.1.9
   2 Acetyl-CoA <-> Acetoacetyl-CoA + CoA  (cytosol)
   Genes: 99287.1.peg.2312 or 99287.1.peg.2312 or 99287.1.peg.2913 or 99287.1.peg.3841 or 99287.1.peg.3841

2. anthranilate synthase, EC 4.1.3.27
   chorismate + L-glutamine -> anthranilate + L-glutamate(1-) + H+ + pyruvate  (cytosol)
   Genes: 99287.1.peg.1669 and 946034.3.peg.2841

3. anthranilate phosphoribosyltransferase, EC 2.4.2.18
   anthranilate + 5-Phospho-alpha-D-ribose 1-diphosphate -> Diphosphate + N-(5-Phospho-D-ribosyl)anthranilate  (cytosol)
   Genes: 946034.3.peg.2841

4. phosphoribosylanthranilate isomerase, EC 5.3.1.24
   N-(5-Phospho-D-ribosyl)anthranilate <-> 1-(2-Carboxyphenylamino)-1-deoxy-D-ribulose 5-phosphate  (cytosol)
   Genes: 99287.1.peg.1671

5. indole-3-glycerol-phosphate synthase, EC 4.1.1.48
   1-(2-Carboxyphenylamino)-1-deoxy-D-ribulose 5-phosphate + H+ -> C-(3-Indolyl)-glycerol 3-phosphate + CO2 + H2O  (cytosol)
   Genes: 99287.1.peg.1671

6. tryptophan synthase (indoleglycerol phosphate), EC 4.2.1.20
   C-(3-Indolyl)-glycerol 3-phosphate + L-serine -> Glyceraldehyde 3-phosphate + H2O + L-tryptophan  (cytosol)
   Genes: 99287.1.peg.1672 and 99287.1.peg.1673

7. tryptophan transaminase, EC 2.6.1.27
   2-Oxoglutarate + L-tryptophan <-> L-glutamate(1-) + Indolepyruvate  (cytosol)
   Genes: 99287.12.peg.2195

8. tryptophan synthase (indoleglycerol phosphate), EC 4.1.2.8, 4.2.1.20
   C-(3-Indolyl)-glycerol 3-phosphate -> Glyceraldehyde 3-phosphate + Indole  (cytosol)
   Genes: 99287.1.peg.1672 and 99287.1.peg.1673

9. tryptophan synthase (indole), EC 4.2.1.122, 4.2.1.20
   Indole + L-serine -> H2O + L-tryptophan  (cytosol)
   Genes: 99287.1.peg.1672 and 99287.1.peg.1673

10. anthranilate synthase 2, EC 4.1.3.27
   chorismate + Ammonium -> anthranilate + H2O + H+ + pyruvate  (cytosol)
   Genes: 99287.1.peg.1669 and 946034.3.peg.2841

Subsystem: Tryptophan metabolism